Membrane Lipid Metabolism in Escherichia coli (genome 562.54032)
Subsystem of BiGGr 562_54032, a genome-scale metabolic model of Escherichia coli (genome 562.54032). It holds 43 reactions and 17 genes.

reaction | equation | compartment | EC | gene rule | PMID
__Ecoli_panGEMs__ACOAD8f: Acyl-CoA dehydrogenase (octadecanoyl-CoA) | Flavin adenine dinucleotide oxidized + stearoyl-CoA(4-) ⇌ FADH2(2-) + trans-2-octadecenoyl-CoA(4-) | cytosol | - | HKJMPFOO_00059 | -
__Ecoli_panGEMs__ACOAD7f: Acyl-CoA dehydrogenase (hexadecanoyl-CoA) | Flavin adenine dinucleotide oxidized + palmitoyl-CoA(4-) ⇌ FADH2(2-) + (E)-hexadec-2-enoyl-CoA(4-) | cytosol | - | HKJMPFOO_00059 | -
__Ecoli_panGEMs__ACOAD5f: Acyl-CoA dehydrogenase (dodecanoyl-CoA) | Flavin adenine dinucleotide oxidized + lauroyl-CoA(4-) ⇌ trans-dodec-2-enoyl-CoA(4-) + FADH2(2-) | cytosol | - | HKJMPFOO_00059 | -
ECOAH5: 3-hydroxyacyl-CoA dehydratase (3-hydroxydodecanoyl-CoA) | (S)-3-hydroxylauroyl-CoA(4-) ⇌ trans-dodec-2-enoyl-CoA(4-) + water | cytosol | 4.2.1.17, 4.2.1.74 | HKJMPFOO_02248 or HKJMPFOO_03778 | -
__Ecoli_panGEMs__ACOAD3f: Acyl-CoA dehydrogenase (octanoyl-CoA) | Flavin adenine dinucleotide oxidized + octanoyl-CoA(4-) ⇌ FADH2(2-) + trans-oct-2-enoyl-CoA(4-) | cytosol | - | HKJMPFOO_00059 | -
__Ecoli_panGEMs__ACOAD2f: Acyl-CoA dehydrogenase (hexanoyl-CoA) | Flavin adenine dinucleotide oxidized + hexanoyl-CoA(4-) ⇌ FADH2(2-) + trans-hex-2-enoyl-CoA(4-) | cytosol | - | HKJMPFOO_00059 | -
__Ecoli_panGEMs__ACOAD4f: Acyl-CoA dehydrogenase (decanoyl-CoA) | Flavin adenine dinucleotide oxidized + decanoyl-CoA(4-) ⇌ trans-dec-2-enoyl-CoA(4-) + FADH2(2-) | cytosol | - | HKJMPFOO_00059 | -
ECOAH4: 3-hydroxyacyl-CoA dehydratase (3-hydroxydecanoyl-CoA) | (S)-3-hydroxydecanoyl-CoA(4-) ⇌ trans-dec-2-enoyl-CoA(4-) + water | cytosol | 4.2.1.17, 4.2.1.74 | HKJMPFOO_02248 or HKJMPFOO_03778 | -
__Ecoli_panGEMs__ACOAD6f: Acyl-CoA dehydrogenase (tetradecanoyl-CoA) | Flavin adenine dinucleotide oxidized + myristoyl-CoA(4-) ⇌ FADH2(2-) + trans-tetradec-2-enoyl-CoA(4-) | cytosol | - | HKJMPFOO_00059 | -
__Ecoli_panGEMs__ACOAD1fr: Acyl-CoA dehydrogenase (butanoyl-CoA) | crotonoyl-CoA(4-) + FADH2(2-) → Flavin adenine dinucleotide oxidized + butyryl-CoA(4-) | cytosol | - | HKJMPFOO_01572 | -
ACACT2r: acetyl-CoA C-acyltransferase (butanoyl-CoA) (r) | acetyl-CoA(4-) + butyryl-CoA(4-) ⇌ 3-oxohexanoyl-CoA(4-) + coenzyme A(4-) | cytosol | 2.3.1.16, 2.3.1.9 | HKJMPFOO_02249 or HKJMPFOO_03777 | -
HACD2i: 3-hydroxyacyl-CoA dehydrogenase (3-oxohexanoyl-CoA) | 3-oxohexanoyl-CoA(4-) + hydron + NADH(2-) ⇌ (S)-3-hydroxyhexanoyl-CoA(4-) + NAD(1-) | cytosol | 1.1.1.211, 1.1.1.35 | HKJMPFOO_03778 or HKJMPFOO_02248 | -
ECOAH2: 3-hydroxyacyl-CoA dehydratase (3-hydroxyhexanoyl-CoA) | (S)-3-hydroxyhexanoyl-CoA(4-) ⇌ water + trans-hex-2-enoyl-CoA(4-) | cytosol | 4.2.1.17, 4.2.1.74 | HKJMPFOO_02248 or HKJMPFOO_03778 | -
HACD6i: 3-hydroxyacyl-CoA dehydrogenase (3-oxotetradecanoyl-CoA) | 3-oxotetradecanoyl-CoA(4-) + hydron + NADH(2-) ⇌ (S)-3-hydroxytetradecanoyl-CoA(4-) + NAD(1-) | cytosol | 1.1.1.211, 1.1.1.35 | HKJMPFOO_03778 or HKJMPFOO_02248 | -
ECOAH6: 3-hydroxyacyl-CoA dehydratase (3-hydroxytetradecanoyl-CoA) | (S)-3-hydroxytetradecanoyl-CoA(4-) ⇌ water + trans-tetradec-2-enoyl-CoA(4-) | cytosol | 4.2.1.17, 4.2.1.74 | HKJMPFOO_02248 or HKJMPFOO_03778 | -
CTECOAI6: 3-cis-2-trans-enoyl-CoA isomerase | (9Z)-myristoleoyl-CoA(4-) ⇌ trans-tetradec-2-enoyl-CoA(4-) | cytosol | 5.3.3.8 | HKJMPFOO_03778 | -
HACD4: 3-hydroxyacyl-CoA dehydrogenase (3-oxodecanoyl-CoA) | 3-oxodecanoyl-CoA(4-) + hydron + NADH(2-) ⇌ (S)-3-hydroxydecanoyl-CoA(4-) + NAD(1-) | cytosol | 1.1.1.211, 1.1.1.35 | HKJMPFOO_03778 or HKJMPFOO_02248 | -
HACD5: 3-hydroxyacyl-CoA dehydrogenase (3-oxododecanoyl-CoA) | 3-oxolauroyl-CoA(4-) + hydron + NADH(2-) ⇌ (S)-3-hydroxylauroyl-CoA(4-) + NAD(1-) | cytosol | 1.1.1.211, 1.1.1.35 | HKJMPFOO_03778 or HKJMPFOO_02248 | -
HACD7: 3-hydroxyacyl-CoA dehydrogenase (3-oxohexadecanoyl-CoA) | 3-oxopalmitoyl-CoA(4-) + hydron + NADH(2-) ⇌ (S)-3-hydroxypalmitoyl-CoA(4-) + NAD(1-) | cytosol | 1.1.1.211, 1.1.1.35 | HKJMPFOO_02248 or HKJMPFOO_03778 | -
ECOAH7: 3-hydroxyacyl-CoA dehydratase (3-hydroxyhexadecanoyl-CoA) | (S)-3-hydroxypalmitoyl-CoA(4-) ⇌ water + (E)-hexadec-2-enoyl-CoA(4-) | cytosol | 4.2.1.17, 4.2.1.74 | HKJMPFOO_02248 or HKJMPFOO_03778 | -
CTECOAI7: 3-cis-2-trans-enoyl-CoA isomerase | palmitoleoyl-CoA(4-) ⇌ (E)-hexadec-2-enoyl-CoA(4-) | cytosol | 5.3.3.8 | HKJMPFOO_03778 | -
HACD1i: 3-hydroxyacyl-CoA dehydrogenase (acetoacetyl-CoA) | acetoacetyl-CoA(4-) + hydron + NADH(2-) ⇌ (S)-3-hydroxybutanoyl-CoA(4-) + NAD(1-) | cytosol | 1.1.1.35 | HKJMPFOO_03778 or HKJMPFOO_02248 | -
ECOAH1: 3-hydroxyacyl-CoA dehydratase (3-hydroxybutanoyl-CoA) | (S)-3-hydroxybutanoyl-CoA(4-) ⇌ crotonoyl-CoA(4-) + water | cytosol | 4.2.1.150, 4.2.1.17, 4.2.1.55 | HKJMPFOO_02248 or HKJMPFOO_03778 | -
HACD3: 3-hydroxyacyl-CoA dehydrogenase (3-oxooctanoyl-CoA) | 3-oxooctanoyl-CoA(4-) + hydron + NADH(2-) ⇌ (S)-3-hydroxyoctanoyl-CoA(4-) + NAD(1-) | cytosol | 1.1.1.211, 1.1.1.35 | HKJMPFOO_03778 or HKJMPFOO_02248 | -
ECOAH3: 3-hydroxyacyl-CoA dehydratase (3-hydroxyoctanoyl-CoA) | (S)-3-hydroxyoctanoyl-CoA(4-) ⇌ water + trans-oct-2-enoyl-CoA(4-) | cytosol | 4.2.1.17, 4.2.1.74 | HKJMPFOO_02248 or HKJMPFOO_03778 | -
HACD8: 3-hydroxyacyl-CoA dehydrogenase (3-oxooctadecanoyl-CoA), peroxisomal | 3-oxooctadecanoyl-CoA(4-) + hydron + NADH(2-) ⇌ (3S)-3-hydroxyoctadecanoyl-CoA(4-) + NAD(1-) | cytosol | 1.1.1.35 | HKJMPFOO_03778 or HKJMPFOO_02248 | -
ECOAH8: 3-hydroxyacyl-CoA dehydratase (3-hydroxyoctadecanoyl-CoA) | (3S)-3-hydroxyoctadecanoyl-CoA(4-) ⇌ water + trans-2-octadecenoyl-CoA(4-) | cytosol | 4.2.1.134, 4.2.1.17 | HKJMPFOO_02248 or HKJMPFOO_03778 | -
CTECOAI8: 3-cis-2-trans-enoyl-CoA isomerase | oleoyl-CoA(4-) ⇌ trans-2-octadecenoyl-CoA(4-) | cytosol | 5.3.3.8 | HKJMPFOO_03778 | -
__Ecoli_panGEMs__MCOATA: Malonyl-CoA-ACP transacylase | Acyl carrier protein + malonyl-CoA(5-) ⇌ Malonyl-[acyl-carrier protein] + coenzyme A(4-) | cytosol | - | HKJMPFOO_01019 and HKJMPFOO_01017 | -
__Ecoli_panGEMs__KAS14: Beta-ketoacyl-ACP synthase | Acetyl-ACP + Malonyl-[acyl-carrier protein] + hydron → Acyl carrier protein + Acetoacetyl-ACP + carbon dioxide | cytosol | - | HKJMPFOO_02231 or HKJMPFOO_01020 | -
__Ecoli_panGEMs__ACOATA: Acetyl-CoA ACP transacylase | Acyl carrier protein + acetyl-CoA(4-) ⇌ Acetyl-ACP + coenzyme A(4-) | cytosol | - | HKJMPFOO_01019 and HKJMPFOO_01016 | -
ACACT12: acetyl-CoA C-acyltransferase (tetradecanoyl-CoA) (r) | acetyl-CoA(4-) + myristoyl-CoA(4-) ⇌ 3-oxopalmitoyl-CoA(4-) + coenzyme A(4-) | cytosol | - | HKJMPFOO_02249 or HKJMPFOO_03777 | -
ACACT3r: acetyl-CoA C-acyltransferase (hexanoyl-CoA) (r) | acetyl-CoA(4-) + hexanoyl-CoA(4-) ⇌ 3-oxooctanoyl-CoA(4-) + coenzyme A(4-) | cytosol | 2.3.1.9 | HKJMPFOO_02249 or HKJMPFOO_03777 | -
ACACT4r: acetyl-CoA C-acyltransferase (octanoyl-CoA) (r) | acetyl-CoA(4-) + octanoyl-CoA(4-) ⇌ 3-oxodecanoyl-CoA(4-) + coenzyme A(4-) | cytosol | 2.3.1.16, 2.3.1.9 | HKJMPFOO_02249 or HKJMPFOO_03777 | -
ACACT5r: acetyl-CoA C-acyltransferase (decanoyl-CoA) (r) | acetyl-CoA(4-) + decanoyl-CoA(4-) ⇌ 3-oxolauroyl-CoA(4-) + coenzyme A(4-) | cytosol | 2.3.1.9 | HKJMPFOO_03777 or HKJMPFOO_02249 | -
ACACT9: acetyl-CoA C-acyltransferase (dodecanoyl-CoA) (r) | acetyl-CoA(4-) + lauroyl-CoA(4-) ⇌ 3-oxotetradecanoyl-CoA(4-) + coenzyme A(4-) | cytosol | - | HKJMPFOO_02249 or HKJMPFOO_03777 | -
ACACT1r: acetyl-CoA C-acetyltransferase | 2 acetyl-CoA(4-) ⇌ acetoacetyl-CoA(4-) + coenzyme A(4-) | cytosol | 2.3.1.9 | HKJMPFOO_02130 or HKJMPFOO_02249 or HKJMPFOO_03777 | -
ACACT8r: acetyl-CoA acyltransferase (hexadecanoyl-CoA), (r) | 3-oxooctadecanoyl-CoA(4-) + coenzyme A(4-) ⇌ acetyl-CoA(4-) + palmitoyl-CoA(4-) | cytosol | - | HKJMPFOO_02249 or HKJMPFOO_03777 | -
ACCOAC: acetyl-CoA carboxylase | acetyl-CoA(4-) + ATP(4-) + hydrogencarbonate → ADP(3-) + hydron + malonyl-CoA(5-) + hydrogenphosphate | cytosol | 6.4.1.2 | HKJMPFOO_02225 and HKJMPFOO_03167 and HKJMPFOO_03168 and HKJMPFOO_04518 | -
__Ecoli_panGEMs__MACPD: Malonyl-ACP decarboxylase | Malonyl-[acyl-carrier protein] + hydron → Acetyl-ACP + carbon dioxide | cytosol | - | HKJMPFOO_02231 | -
__Ecoli_panGEMs__KAS15: Beta-ketoacyl-ACP synthase (2) | Malonyl-[acyl-carrier protein] + acetyl-CoA(4-) + hydron → Acetoacetyl-ACP + carbon dioxide + coenzyme A(4-) | cytosol | - | HKJMPFOO_01016 | -
ACOXT: acetyl-CoA:oxalate CoA-transferase | acetyl-CoA(4-) + oxalate(2-) ⇌ acetate + oxalyl-CoA(5-) | cytosol | - | HKJMPFOO_02267 | -
__Ecoli_panGEMs__ACOAD1fr:2: Acyl-CoA dehydrogenase (butanoyl-CoA) | Flavin adenine dinucleotide oxidized + butyryl-CoA(4-) → crotonoyl-CoA(4-) + FADH2(2-) | cytosol | - | HKJMPFOO_00059 | -